AGORA 1.03 Listeria monocytogenes SLCC 7179: Glycolysis/gluconeogenesis
Organism: Listeria monocytogenes SLCC 7179
30 reactions and 38 genes.

1. 6-phospho-beta-glucosidase, EC 3.2.1.86
   Water + Salicin 6-phosphate → 2-(Hydroxymethyl)phenol + D-Glucose 6-phosphate  (cytosol)
   Genes: 879090.7.peg.257 or 879090.7.peg.268 or 879090.7.peg.901 or 879090.7.peg.514 or 879090.7.peg.499 or 879090.7.peg.310 or 879090.7.peg.719 or 879090.7.peg.2759 or 879090.7.peg.2748 or 879090.7.peg.19

2. alpha-D-Glucose 6-phosphate ketol-isomerase, EC 5.1.3.15, 5.3.1.9
   D-Glucose 6-phosphate ⇌ beta-D-glucose 6-phosphate  (cytosol)
   Genes: 879090.7.peg.2286

3. beta-D-Glucose 6-phosphate ketol-isomerase, EC 5.3.1.9
   beta-D-glucose 6-phosphate ⇌ D-Fructose 6-phosphate  (cytosol)
   Genes: 879090.7.peg.2286

4. Phosphofructokinase, EC 2.7.1.11
   ATP + D-Fructose 6-phosphate → ADP + D-Fructose 1,6-bisphosphate + proton  (cytosol)
   Genes: 879090.7.peg.1548

5. Fructose-Bisphosphate Aldolase, EC 4.1.2.13
   D-Fructose 1,6-bisphosphate ⇌ Dihydroxyacetone phosphate + Glyceraldehyde 3-phosphate  (cytosol)
   Genes: 879090.7.peg.2116 or 879090.7.peg.2475

6. Triose-Phosphate Isomerase, EC 5.3.1.1
   Dihydroxyacetone phosphate ⇌ Glyceraldehyde 3-phosphate  (cytosol)
   Genes: 879090.7.peg.2373 or 879090.7.peg.337

7. Glyceraldehyde-3-Phosphate Dehydrogenase, EC 1.2.1.12, 1.2.1.59
   Glyceraldehyde 3-phosphate + Nicotinamide adenine dinucleotide + hydrogenphosphate ⇌ 3-Phospho-D-glyceroyl phosphate + proton + Nicotinamide adenine dinucleotide - reduced  (cytosol)
   Genes: 879090.7.peg.2375

8. Phosphoglycerate Kinase, EC 2.7.2.3
   3-Phospho-D-glycerate + ATP ⇌ 3-Phospho-D-glyceroyl phosphate + ADP  (cytosol)
   Genes: 879090.7.peg.2374

9. Fructose-Bisphosphatase, EC 3.1.3.11
   D-Fructose 1,6-bisphosphate + Water → D-Fructose 6-phosphate + hydrogenphosphate  (cytosol)
   Genes: 879090.7.peg.810

10. Glucose-6-Phosphate Isomerase, EC 5.3.1.9
   D-Glucose 6-phosphate ⇌ D-Fructose 6-phosphate  (cytosol)
   Genes: 879090.7.peg.2286

11. phosphoglucomutase
   beta D-Glucose 1-phosphate ⇌ beta-D-glucose 6-phosphate  (cytosol)
   Genes: 879090.7.peg.2816

12. Phosphoglucomutase, EC 5.4.2.2, 5.4.2.5, 5.4.2.8
   D-Glucose 1-phosphate ⇌ D-Glucose 6-phosphate  (cytosol)

13. Salicin 6 phosphate glucohydrolase
   Water + Salicin 6-phosphate → 2-(Hydroxymethyl)phenol + beta-D-glucose 6-phosphate  (cytosol)
   Genes: 879090.7.peg.257 or 879090.7.peg.268 or 879090.7.peg.901 or 879090.7.peg.514 or 879090.7.peg.499 or 879090.7.peg.310 or 879090.7.peg.719 or 879090.7.peg.2759 or 879090.7.peg.2748 or 879090.7.peg.19

14. Arbutin 6-phosphate glucohydrolase, EC 3.2.1.86
   Arbutin 6-phosphate + Water → D-Glucose 6-phosphate + Hydroquinone  (cytosol)
   Genes: 879090.7.peg.257 or 879090.7.peg.268 or 879090.7.peg.901 or 879090.7.peg.514 or 879090.7.peg.499 or 879090.7.peg.310 or 879090.7.peg.719 or 879090.7.peg.2759 or 879090.7.peg.2748 or 879090.7.peg.19

15. Arbutin 6-phosphate glucohydrolase
   Arbutin 6-phosphate + Water → beta-D-glucose 6-phosphate + Hydroquinone  (cytosol)
   Genes: 879090.7.peg.257 or 879090.7.peg.268 or 879090.7.peg.901 or 879090.7.peg.514 or 879090.7.peg.499 or 879090.7.peg.310 or 879090.7.peg.719 or 879090.7.peg.2759 or 879090.7.peg.2748 or 879090.7.peg.19

16. alcohol dehydrogenase (ethanol), EC 1.1.1.1, 1.1.1.71
   ethanol + Nicotinamide adenine dinucleotide ⇌ acetaldehyde + proton + Nicotinamide adenine dinucleotide - reduced  (cytosol)
   Genes: 879090.7.peg.1611 or 879090.7.peg.1141 or 879090.7.peg.754

17. 6-phospho-beta-glucosidase
   6-Phospho-beta-D-glucosyl-(1,4)-D-glucose + Water → D-Glucose 6-phosphate + D-glucose  (cytosol)
   Genes: 879090.7.peg.257 or 879090.7.peg.268 or 879090.7.peg.901 or 879090.7.peg.514 or 879090.7.peg.499 or 879090.7.peg.310 or 879090.7.peg.719 or 879090.7.peg.2759 or 879090.7.peg.2748 or 879090.7.peg.19

18. aldose 1-epimerase (glucose), reversible
   beta D-glucose ⇌ D-glucose  (cytosol)
   Genes: 879090.7.peg.2392

19. Hexokinase (D-Glucose:ATP), EC 2.7.1.1, 2.7.1.2
   ATP + D-glucose → ADP + D-Glucose 6-phosphate + proton  (cytosol)
   Genes: 879090.7.peg.1313

20. Enolase, EC 4.2.1.11
   D-Glycerate 2-phosphate ⇌ Water + Phosphoenolpyruvate  (cytosol)
   Genes: 879090.7.peg.2371

21. Pyruvate Kinase, EC 2.7.1.40
   ADP + proton + Phosphoenolpyruvate → ATP + pyruvate  (cytosol)
   Genes: 879090.7.peg.1547

22. L-Lactate Dehydrogenase, EC 1.1.1.27
   (S)-lactate + Nicotinamide adenine dinucleotide ⇌ proton + Nicotinamide adenine dinucleotide - reduced + pyruvate  (cytosol)
   Genes: 879090.7.peg.1510 or 879090.7.peg.1643 or 879090.7.peg.208

23. pyruvate dehydrogenase (lipoamide), EC 1.2.4.1
   proton + lipoamide + pyruvate → S-Acetyldihydrolipoamide + carbon dioxide  (cytosol)

24. pyruvate dehydrogenase (dihydrolipoamide) reversible, EC 2.3.1.12, 2.3.1.168
   S-Acetyldihydrolipoamide + Coenzyme A ⇌ Acetyl-CoA + dihydrolipoamide  (cytosol)
   Genes: 879090.7.peg.1040

25. pyruvate dehydrogenase (dihydrolipoamide dehydrogenase)
   dihydrolipoamide + Nicotinamide adenine dinucleotide → proton + lipoamide + Nicotinamide adenine dinucleotide - reduced  (cytosol)
   Genes: 879090.7.peg.1345 or 879090.7.peg.1041

26. Pyruvate,phosphate dikinase., EC 2.7.9.1
   ATP + hydrogenphosphate + pyruvate → AMP + proton + Phosphoenolpyruvate + Diphosphate  (cytosol)
   Genes: 879090.7.peg.1843

27. fructose-1-phosphate kinase, EC 2.7.1.56
   ATP + D-Fructose 1-phosphate → ADP + D-Fructose 1,6-bisphosphate + proton  (cytosol)
   Genes: 879090.7.peg.2075

28. ATPD-glucose 6-phosphotransferase
   ATP + beta D-glucose → ADP + beta-D-glucose 6-phosphate + proton  (cytosol)
   Genes: 879090.7.peg.1313

29. Phosphofructokinase, EC 2.7.1.11, 2.7.1.144, 2.7.1.56
   ATP + D-Tagatose 6-phosphate → ADP + proton + D-Tagatose 1,6-biphosphate  (cytosol)
   Genes: 879090.7.peg.1548 or (879090.7.peg.2075 and (879090.7.peg.2075 or 879090.7.peg.2255))

30. Phosphoglycerate Mutase, EC 5.4.2.1, 5.4.2.11, 5.4.2.12
   D-Glycerate 2-phosphate ⇌ 3-Phospho-D-glycerate  (cytosol)
   Genes: 879090.7.peg.2188 or 879090.7.peg.2372

Genes: 879090.7.peg.257, 879090.7.peg.268, 879090.7.peg.901, 879090.7.peg.514, 879090.7.peg.499, 879090.7.peg.310, 879090.7.peg.719, 879090.7.peg.2759, 879090.7.peg.2748, 879090.7.peg.19, 879090.7.peg.1611, 879090.7.peg.1141, 879090.7.peg.754, 879090.7.peg.2371, 879090.7.peg.2116, 879090.7.peg.2475, 879090.7.peg.810, 879090.7.peg.2075, 879090.7.peg.2286, 879090.7.peg.2392, 879090.7.peg.2375, 879090.7.peg.1313, 879090.7.peg.1510, 879090.7.peg.1643, 879090.7.peg.208, 879090.7.peg.1040, 879090.7.peg.1345, 879090.7.peg.1041, 879090.7.peg.1548, 879090.7.peg.2255, 879090.7.peg.2374, 879090.7.peg.2188, 879090.7.peg.2372, 879090.7.peg.2816, 879090.7.peg.1843, 879090.7.peg.1547, 879090.7.peg.2373, 879090.7.peg.337